One subsystem of iAN840m (opencobra/cobratoolbox), a genome-scale metabolic model of an organism or community that the file does not name: 7 reactions and 5 genes.

1. (2S,3S) 3 Hydroxy 2 methylbutanoyl CoA hydro liase, EC 4.2.1.17
   H2O_H2O + Methylcrotonyl CoA => S 3 Hydroxy 2 methylbutyryl CoA  (cytosol)
   Genes: (fadB) or (fadJ)

2. (2S,3S) 3 hydroxy 2 methylbutanoyl CoA:NAD+ oxidoreductase, EC 1.1.1.35
   S 3 Hydroxy 2 methylbutyryl CoA + NAD+ <=> 2 Methyl 3 acetoacetyl CoA + H_H + Nicotinamide adenine dinucleotide reduced  (cytosol)
   Genes: (fadB) or (fadJ)

3. Propanoyl CoA:acetyl CoA C acyltransferase, EC 2.3.1.16
   2 Methyl 3 acetoacetyl CoA + CoA <=> Acetyl CoA + Propanoyl CoA  (cytosol)
   Genes: (fadA) or (fadI)

4. (S) 3 Hydroxyisobutyryl CoA hydro lyase, EC 4.2.1.17
   H2O_H2O + 2 H_H + Methylacrylyl CoA <=> S 3 Hydroxyisobutyryl CoA  (cytosol)
   Genes: (fadB) or (fadJ)

5. 3 Hydroxyisopentyl CoA hydro lyase, EC 4.2.1.17
   3 Methylcrotonoyl CoA + H2O_H2O + 2 H_H <=> 3 Hydroxyisovaleryl CoA  (cytosol)
   Genes: (fadB) or (fadJ)

6. L 3 Amino isobutanoate:2 oxoglutarate aminotransferase, EC 2.6.1.22
   L Glutamate + S Methylmalonate semialdehyde <=> L 3 Amino isobutanoate + 2 Oxoglutarate + H_H  (cytosol)
   Genes: goaG

7. 3 Hydroxy 2 methylpropanoate:NAD+ oxidoreductase, EC 1.1.1.35, 1.1.1.31
   S 3 Hydroxyisobutyrate + NAD+ <=> S Methylmalonate semialdehyde + Nicotinamide adenine dinucleotide reduced  (cytosol)
   Genes: (fadB) or (fadJ)

Genes: fadB, fadJ, goaG, fadA, fadI

Subsystem: Valine Leucine isoleucine metabolism